Methionine Metabolism in Pseudomonas putida KT2440
Subsystem of iJNP4SB_ME_simplified (SBGlab/PET2PHA), a genome-scale metabolic model of Pseudomonas putida KT2440. It holds 16 reactions and 16 genes.
The model file names no subsystems; reactions are grouped by the subsystem or pathway that their identifiers have in BiGG, VMH, KEGG or MetaCyc, so a group may be only a fragment of its pathway.

- Acetyl_CoA + L_Homoserine ⇌ Coenzyme_A + O Acetyl L homoserine in the cytosol. homoserine O trans acetylase (EC 2.3.1.31), encoded by PP_5097 and PP_5098.
- O Acetyl L homoserine + Hydrogen_sulfide → H + Acetate + L_Homocysteine in the cytosol. O acetylhomoserine thiol lyase (EC 2.5.1.49), encoded by PP_2528 or PP_2001.
- L_Homocysteine + L_Serine → H2O + L_Cystathionine in the cytosol. cystathionine beta synthase (EC 4.2.1.22), encoded by PP_0658.
- H2O + L_Cystathionine → Ammonium + 2_Oxobutanoate + L_Cysteine in the cytosol. cystathionine g lyase (EC 4.4.1.1), encoded by PP_4594 or PP_0659.
- L_Cysteine + O Succinyl L homoserine → H + Succinate + L_Cystathionine in the cytosol. O succinylhomoserine lyase L cysteine (EC 2.5.1.48), encoded by PP_0659 or PP_4594.
- H2O + L_Cystathionine → Ammonium + Pyruvate + L_Homocysteine in the cytosol. cystathionine b lyase (EC 4.4.1.8), no gene assigned.
- S Adenosyl L methionine + L_Homocysteine → H + S Adenosyl L homocysteine + L_Methionine in the cytosol. homocysteine S methyltransferase (EC 2.1.1, 2.1.1.10), encoded by PP_0658.
- ATP + H2O + L_Methionine → Phosphate + Diphosphate + S Adenosyl L methionine in the cytosol. methionine adenosyltransferase (EC 2.5.1.6), encoded by PP_4967.
- H2O + L_Methionine → Ammonium + 2_Oxobutanoate + Methanethiol in the cytosol. methionine g lyase (EC 4.4.1.11), encoded by PP_1308.
- Hydrogen_peroxide + L_Methionine → H2O + L Methionine Sulfoxide in the cytosol. methionine oxidation spontaneous, encoded by PP_s0001.
- Reduced_thioredoxin + L Methionine Sulfoxide → H2O + Oxidized_thioredoxin + L_Methionine in the cytosol. L methionine S oxide reductase (EC 1.8.4.13, 1.8.4.14), encoded by (PP_0336 and PP_5215) or (PP_0336 and PP_0510) or (PP_0336 and PP_5069).
- Hydrogen_peroxide + L_Methionine → H2O + L methionine R sulfoxide in the cytosol. methionine oxidation 2 spontaneous, encoded by PP_s0001.
- Reduced_thioredoxin + L methionine R sulfoxide → H2O + Oxidized_thioredoxin + L_Methionine in the cytosol. L methionine R sulfoxide reductase (EC 1.8.4.14), encoded by (PP_0336 and PP_5069) or (PP_0336 and PP_5215) or (PP_0336 and PP_0510).
- L_Homocysteine + S Methyl L methionine → H + 2 L_Methionine in the cytosol. Homocysteine Methyltransferase (EC 2.1.1.10), encoded by PP_0658.
- L_Homocysteine + 5_Methyltetrahydrofolate → H + 5 6 7 8 Tetrahydrofolate + L_Methionine in the cytosol. methionine synthase (EC 2.1.1.13), encoded by PP_2698 or PP_2375.
- Hydrogen_sulfide + O Succinyl L homoserine → H + Succinate + L_Homocysteine in the cytosol. O succinylhomoserine lyase H2S (EC 2.5.1.-, 2.5.1.48), encoded by PP_2528.

Genes: PP_2528, PP_2001, PP_4594, PP_0659, PP_0658, PP_5097, PP_5098, PP_4967, PP_1308, PP_s0001, PP_2698, PP_2375, PP_0336, PP_5215, PP_0510, PP_5069